Pantothenate and CoA biosynthesis - Helicobacter pylori B8
KEGG pathway hpl00770
Organism: Helicobacter pylori B8 (Prokaryotes > Bacteria > Campylobacterota > Helicobacter)
Projected from a reference pathway through KEGG orthologs, so not all of it need apply to this organism.
Class: Metabolism > Metabolism of cofactors and vitamins

Coenzyme A biosynthesis, pantothenate => CoA (module M00120, complete in this genome):
Step 1: Pantothenate => D-4'-Phosphopantothenate. ATP + Pantothenate <=> ADP + D-4'-Phosphopantothenate (R03018, EC 2.7.1.33). Catalysed by type III pantothenate kinase: coaX (HPB8_1071).
Step 2: D-4'-Phosphopantothenate => (R)-4'-Phosphopantothenoyl-L-cysteine. CTP + D-4'-Phosphopantothenate + L-Cysteine <=> CMP + Diphosphate + (R)-4'-Phosphopantothenoyl-L-cysteine (R04231, EC 6.3.2.5). Catalysed by phosphopantothenoylcysteine decarboxylase / phosphopantothenate---cysteine ligase: dfp (HPB8_1051).
Step 3: (R)-4'-Phosphopantothenoyl-L-cysteine => Pantetheine 4'-phosphate. (R)-4'-Phosphopantothenoyl-L-cysteine <=> Pantetheine 4'-phosphate + CO2 (R03269, EC 4.1.1.36). Catalysed by phosphopantothenoylcysteine decarboxylase / phosphopantothenate---cysteine ligase: dfp.
Step 4: Pantetheine 4'-phosphate <=> Dephospho-CoA. ATP + Pantetheine 4'-phosphate <=> Diphosphate + Dephospho-CoA (R03035, EC 2.7.7.3). Catalysed by pantetheine-phosphate adenylyltransferase: coaD (HPB8_55).
Step 5: Dephospho-CoA => CoA. ATP + Dephospho-CoA <=> ADP + CoA (R00130, EC 2.7.1.24). Catalysed by dephospho-CoA kinase: coaE (HPB8_1040).

Pantothenate biosynthesis, valine/L-aspartate => pantothenate (module M00119, partly present):
Step 1: L-Valine <=> 3-Methyl-2-oxobutanoic acid. L-Valine + 2-Oxoglutarate <=> 3-Methyl-2-oxobutanoic acid + L-Glutamate (R01214, EC 2.6.1.42). Catalysed by branched-chain amino acid aminotransferase: ilvE (HPB8_63).
Step 2: 3-Methyl-2-oxobutanoic acid => 2-Dehydropantoate. 5,10-Methylenetetrahydrofolate + 3-Methyl-2-oxobutanoic acid + H2O <=> Tetrahydrofolate + 2-Dehydropantoate (R01226, EC 2.1.2.11). Catalysed by 3-methyl-2-oxobutanoate hydroxymethyltransferase: panB (HPB8_1177).
Step 3: 2-Dehydropantoate <=> (R)-Pantoate. Reaction R02472. No gene is listed for this step.
Step 4: New starting compound: L-Aspartate => beta-Alanine. L-Aspartate <=> beta-Alanine + CO2 (R00489, EC 4.1.1.11). Catalysed by aspartate 1-decarboxylase: panD (HPB8_1590).
Step 5: (R)-Pantoate + beta-Alanine => Pantothenate. ATP + (R)-Pantoate + beta-Alanine <=> AMP + Diphosphate + Pantothenate (R02473, EC 6.3.2.1). Catalysed by pantoate--beta-alanine ligase: panC (HPB8_1619).

Further reactions:
  CoA + Apo-[acyl-carrier protein] => Acyl-carrier protein + Adenosine 3',5'-bisphosphate. CoA + Apo-[acyl-carrier protein] <=> Adenosine 3',5'-bisphosphate + Acyl-carrier protein (R01625, EC 2.7.8.7). Catalysed by holo-[acyl-carrier protein] synthase: acpS (HPB8_1016).
  (S)-2-Acetolactate => (R)-2,3-Dihydroxy-3-methylbutanoate. (R)-2,3-Dihydroxy-3-methylbutanoate + NADP+ <=> (S)-2-Acetolactate + NADPH + H+ (R04439, EC 1.1.1.86). Catalysed by ketol-acid reductoisomerase: ilvC (HPB8_1234).
  Pantetheine => Pantetheine 4'-phosphate. ATP + Pantetheine <=> ADP + Pantetheine 4'-phosphate (R02971, EC 2.7.1.33). Catalysed by type III pantothenate kinase: coaX.
  N-((R)-Pantothenoyl)-L-cysteine => (R)-4'-Phosphopantothenoyl-L-cysteine. ATP + N-((R)-Pantothenoyl)-L-cysteine <=> ADP + (R)-4'-Phosphopantothenoyl-L-cysteine (R04391, EC 2.7.1.33). Catalysed by type III pantothenate kinase: coaX.

Compounds on the reference map, across all species:
CoA; Pyruvate; L-Aspartate; Adenosine 3',5'-bisphosphate; L-Cysteine; beta-Alanine; Uracil; 3-Methyl-2-oxobutanoic acid; L-Valine; Acyl-carrier protein; 5,6-Dihydrouracil; (R)-Pantoate; Spermine; Pantetheine; Pantothenate; Dephospho-CoA; 2-Dehydropantoate; (R)-4-Dehydropantoate; (R)-3,3-Dimethylmalate; Pantetheine 4'-phosphate; 3-Ureidopropionate; D-4'-Phosphopantothenate; Apo-[acyl-carrier protein]; N-((R)-Pantothenoyl)-L-cysteine; (R)-2,3-Dihydroxy-3-methylbutanoate; (R)-4'-Phosphopantothenoyl-L-cysteine; 3-Aminopropanal; Pantothenol; (S)-2-Acetolactate; (R)-4-Phosphopantoate

Modules complete in this genome:
  Coenzyme A biosynthesis, pantothenate => CoA (M00120)

Related pathways:
  Glycolysis / Gluconeogenesis; Pyrimidine metabolism; Alanine, aspartate and glutamate metabolism; Cysteine and methionine metabolism; Arginine and proline metabolism; beta-Alanine metabolism; Propanoate metabolism
